One subsystem of TcruziCLBrener (maureencarey/paradigm), a genome-scale metabolic model of an organism or community that the file does not name: 3 reactions.
The model file names no subsystems; reactions are grouped by the subsystem or pathway that their identifiers have in BiGG, VMH, KEGG or MetaCyc, so a group may be only a fragment of its pathway.

1. Carnitine O-palmitoyltransferase, EC 2.3.1.21
   L-Carnitine + Palmitoyl-CoA (n-C16:0CoA) → CoA + L-Palmitoylcarnitine  (cytosol)

2. C160 transport into the mitochondria
   L-Palmitoylcarnitine [cytosol] → L-Palmitoylcarnitine [mitochondrion]

3. C160 transport into the mitochondria, EC 2.3.1.21
   CoA + L-Palmitoylcarnitine → L-Carnitine + Palmitoyl-CoA (n-C16:0CoA)  (mitochondrion)

Subsystem: Carnitine shuttle